Pathway: Bacterial secretion system - Alteromonas mediterranea DE
KEGG pathway amc03070
Organism: Alteromonas mediterranea DE (Prokaryotes > Bacteria > other Gammaproteobacteria > Alteromonas)
The steps and any description are KEGG's general ones. This genome's genes are matched to them by orthology.
Only part of this genome's gene assignments is listed here.
Class: Environmental Information Processing > Membrane transport

Gram-negative bacteria secrete a wide range of proteins whose functions include biogenesis of organelles, such as pilli and flagella, nutrient acquisition, virulence, and efflux of drugs and other toxins. Six distinct secretion systems have been shown to mediate protein export through the inner and outer membranes of Gram-negative bacteria. These pathways are highly conserved throughout the Gram-negative bacterial species. In Gram-positive bacteria, secreted proteins are commonly translocated across the single membrane by the Sec pathway or the two-arginine (Tat) pathway.

Genes:
- secA (MADE_1015110): preprotein translocase subunit SecA [K03070; EC 7.4.2.8]
- secD (MADE_1012955): preprotein translocase subunit SecD [K03072]
- secE (MADE_000001023345): preprotein translocase subunit SecE [K03073]
- secY (MADE_1013960): preprotein translocase subunit SecY [K03076]
- MADE_1018385: cell division protein FtsY [K03110]
- MADE_1004295: SecD/SecF fusion protein [K12257]
- MADE_1003545: outer membrane channel protein [K12340]
